Gut microbiome atlas model msp_1787, a genome-scale metabolic model of Prevotella salivae (metagenomic species pangenome msp_1787): subsystems with one or two reactions
The model file names no subsystems; reactions are grouped by the subsystem or pathway that their identifiers have in BiGG, VMH, KEGG or MetaCyc, so a group may be only a fragment of its pathway.

(aminomethyl)phosphonate degradation
- H2O + PPi => 2 Phosphate + 2 H+ in the cytosol. Pyrophosphate phosphohydrolase (EC 3.6.1.1), no gene assigned.

superoxide radicals degradation
- 2 O2- => O2 + H2O2 in the cytosol. Superoxide:superoxide oxidoreductase (EC 1.15.1.1), no gene assigned.

Taurine and hypotaurine metabolism
- ADP + Acetylphosphate => ATP + Acetate + H+ in the cytosol. ATP:acetate phosphotransferase (EC 2.7.2.1, 2.7.2.15), no gene assigned.

D-Alanine metabolism
- L-Alanine <=> D-Alanine in the cytosol. L-Alanine racemase (EC 5.1.1.1), no gene assigned.
- ATP + 2 D-Alanine => ADP + Phosphate + H+ + Ala-Ala in the cytosol. D-AlanineD-Alanine ligase (ADP-forming) (EC 6.3.2.4), no gene assigned.

Synthesis and degradation of ketone bodies
- HMG-CoA <=> Acetyl-CoA + Acetoacetate in the cytosol. (S)-3-Hydroxy-3-methylglutaryl-CoA acetoacetate-lyase (EC 4.1.3.4), no gene assigned.
- Succinyl-CoA + Acetoacetate <=> Succinate + Acetoacetyl-CoA in the cytosol. Succinyl-CoA:3-oxo-acid CoA-transferase (EC 2.8.3.5), no gene assigned.

superpathway of chorismate metabolism
- H2O + GTP => Formate + H+ + 7,8-Dihydroneopterin 3'-triphosphate in the cytosol. GTP 7,8-8,9-dihydrolase (EC 3.5.4.16), no gene assigned.

Sulfur metabolism
- H2O + 3-phosphoadenylylsulfate => Phosphate + H+ + APS in the cytosol. 3'-Phospho-5'-adenylyl sulfate 3'(2')-phosphohydrolase (EC 3.1.3.7), no gene assigned.

S-methyl-5-thio-alpha-D-ribose 1-phosphate degradation II
- MTTL + O-Acetyl-L-homoserine => Acetate + L-Methionine + H+ in the cytosol. O-Acetyl-L-homoserine acetate-lyase (adding methanethiol) (EC 2.5.1.49, 4.2.99.10), no gene assigned.

beta-alanine biosynthesis II
- ATP + CoA + H+ + Propionate => PPi + AMP + Propionyl-CoA in the cytosol. Propanoate:CoA ligase (AMP-forming) (EC 6.2.1.17, 6.2.1.1), no gene assigned.

choline-O-sulfate degradation
- H2O + Choline sulfate => Sulfate + H+ + Choline in the cytosol. Choline sulfate sulfohydrolase (EC 3.1.6.6), no gene assigned.

Tyrosine metabolism
- H2O + 3-Fumarylpyruvate => Pyruvate + H+ + Fumarate in the cytosol. 3-Fumarylpyruvate acylhydrolase (EC 3.7.1.5), no gene assigned.
- ATP + CoA + H+ + 4-Hydroxyphenylacetate => PPi + AMP + 4-Hydroxyphenylacetyl-CoA in the cytosol. 4-Hydroxyphenylacetate:CoA ligase (AMP-forming) (EC 6.2.1.30, 6.2.1.-), no gene assigned.

superpathway of (Kdo)2-lipid A biosynthesis
- D-Arabinose5-phosphate <=> D-Ribulose5-phosphate in the cytosol. D-Arabinose-5-phosphate ketol-isomerase (EC 5.3.1.13), no gene assigned.

sedoheptulose bisphosphate bypass
- ATP + Sedoheptulose7-phosphate => ADP + Sedoheptulose 1,7-bisphosphate in the cytosol. ATP:Sedoheptulose 7-phosphate 1-phosphotransferase (EC 2.7.1.11), no gene assigned.

L-lysine biosynthesis I
- Pyruvate + L-Aspartate4-semialdehyde => 2 H2O + H+ + Dihydrodipicolinate in the cytosol. L-Aspartate-4-semialdehyde hydro-lyase (adding pyruvate and (EC 4.2.1.52), no gene assigned.

Cyanoamino acid metabolism
- H2O + (R)-Amygdalin => D-Glucose + (R)-Prunasin in the cytosol. amygdalin beta-glucosidase (EC 3.2.1.117), no gene assigned.
- H2O + (R)-Prunasin => D-Glucose + Mandelonitrile in the cytosol. (R)-Prunasin beta-D-glucohydrolase (EC 3.2.1.118), no gene assigned.

Phosphonate and phosphinate metabolism
- CTP + H+ + 2-Trimethylaminoethylphosphonate <=> PPi + CMP-2-trimethylaminoethylphosphonate in the cytosol. CTP:choline-phosphate cytidylyltransferase (EC 2.7.7.15), no gene assigned.
- Pyruvate + Ciliatine <=> L-Alanine + Phosphonoacetaldehyde in the cytosol. (2-Aminoethyl)phosphonate:pyruvate aminotransferase (EC 2.6.1.37), no gene assigned.

Tryptophan metabolism
- H2O + NAD + Indoleacetaldehyde => NADH + 2 H+ + Indoleacetate in the cytosol. Indole-3-acetaldehyde:NAD+ oxidoreductase (EC 1.2.1.3), no gene assigned.
- H2O + NAD + 5-Hydroxyindoleacetaldehyde => NADH + 2 H+ + 5-Hydroxyindoleacetate in the cytosol. 5-Hydroxyindoleacetaldehyde:NAD+ oxidoreductase (EC 1.2.1.3), no gene assigned.

Ascorbate and aldarate metabolism
- 2 H2O + NAD + Glucurone => NADH + 3 H+ + D-Glucarate in the cytosol. D-Glucuronolactone:NAD+ oxidoreductase (EC 1.2.1.3), no gene assigned.
- H2O + L-Galactose 1-phosphate => Phosphate + H+ + L-Galactose in the cytosol. rxn07489 (EC 3.1.3.-), no gene assigned.

Penicillin and cephalosporin biosynthesis
- H2O + Cephalosporin C => Acetate + H+ + Deacetylcephalosporin C in the cytosol. Cephalosporin-C acetylhdrolase (EC 3.1.1.41), no gene assigned.

Lysine degradation
- H2O + NAD + 4-Trimethylammoniobutanal => NADH + 2 H+ + gamma-butyrobetaine in the cytosol. 4-Trimethylammoniobutanal:NAD+ 1-oxidoreductase (EC 1.2.1.3, 1.2.1.47), no gene assigned.
- Glycine + 4-Trimethylammoniobutanal <=> 3-Hydroxy-N6,N6,N6-trimethyl-L-lysine in the cytosol. 5,10-Methylenetetrahydrofolate:glycine hydroxymethyltransferase (EC 2.1.2.1, 4.1.2.-), no gene assigned.

superpathway of seleno-compound metabolism
- O-Acetyl-L-serine + Selenide <=> Acetate + H+ + Selenocysteine in the cytosol. O3-Acetyl-L-serine acetate-lyase (adding hydrogen sulfide) (EC 2.5.1.47), no gene assigned.

lactose degradation II
- H2O + 3-Ketolactose => beta-D-Glucose + 3-Keto-beta-D-galactose in the cytosol. 3-Ketolactose galactohydrolase (EC 3.2.1.23), no gene assigned.

Selenocompound metabolism
- H2O + Selenocystathionine => NH3 + Pyruvate + Selenohomocysteine in the cytosol. Selenocystathionine L-homocysteine-lyase (deaminating) (EC 4.4.1.8), no gene assigned.
- 3 NADPH + 3 H+ + Selenite => 3 H2O + 3 NADP + Selenide in the cytosol. Hydrogen selenide:NADP+ oxidoreductase (EC 1.8.1.-), no gene assigned.

Phenylpropanoid biosynthesis
- H2O + beta-D-Glucosyl-2-coumarinate => D-Glucose + 2-Coumarinate in the cytosol. beta-D-Glucosyl-2-coumarinate glucohydrolase (EC 3.2.1.21), no gene assigned.
- S-Adenosyl-L-methionine + 5-Hydroxyferuloyl-CoA <=> S-Adenosyl-homocysteine + H+ + Sinapoyl-CoA in the cytosol. S-adenosyl-L-methionine:caffeoyl-CoA 3-O-methyltransferase (EC 2.1.1.104), no gene assigned.

Polyketide sugar unit biosynthesis
- 2-Oxoglutarate + dTDP-3-amino-3,6-dideoxy-D-glucose => L-Glutamate + dTDP-3-oxo-6-deoxy-D-glucose in the cytosol. rxn04285 (EC 2.6.1.89), no gene assigned.
- 2-Oxoglutarate + dTDP-3-amino-3,4,6-trideoxy-D-glucose => L-Glutamate + dTDP-3-oxo-4,6-dideoxy-D-glucose in the cytosol. rxn04288 (EC 2.6.1.-), no gene assigned.

Biosynthesis of ansamycins
- ribose-5-phosphate + Aminofructose 6-phosphate => Sedoheptulose7-phosphate + Iminoerythrose 4-phosphate in the cytosol. sedoheptulose-7-phosphate:D-glyceraldehyde-3-phosphate (EC 2.2.1.1), no gene assigned.

Biosynthesis of vancomycin group antibiotics
- H+ + Pyridoxamine phosphate + dTDP 1-ester with (6R)-5,6-dihydro-4-hydroxy-6-methyl-5-oxo-2H-pyran <=> Pyridoxal phosphate + dTDP-3-amino-2,3,6-trideoxy-D-threo-hexopyranos-4-ulose in the cytosol. rxn04480, no gene assigned.

Caprolactam degradation
- FADH2 + 5-Carboxy-2-pentenoyl-CoA => FAD + Adipyl-CoA in the cytosol. dicarboxylate acyl-coa dehydrogenase (c6:0) (EC 1.3.99.-), no gene assigned.

Arachidonic acid metabolism
- 2 GSH + 5(S)-HPETE => H2O + Oxidized glutathione + 5-HETE in the cytosol. Glutathione: 5-HPETE oxidoreductase (EC 1.11.1.9), no gene assigned.
- 2 GSH + 15(S)-HPETE => H2O + Oxidized glutathione + 15(S)-HETE in the cytosol. Glutathione: 15-HPETE oxidoreductase (EC 1.11.1.9), no gene assigned.

colanic acid building blocks biosynthesis
- GDP-4-dehydro-D-rhamnose <=> GDP-4-keto-6-L-deoxygalactose in the cytosol. rxn04865 (EC 1.1.1.271), no gene assigned.

adenosylcobalamin biosynthesis II (aerobic)
- S-Adenosyl-homocysteine + H+ + Precorrin 2 => S-Adenosyl-L-methionine + Precorrin 1 in the cytosol. S-adenosyl-L-methionine:precorrin-1 C-methyltransferase (EC 2.1.1.107), no gene assigned.
- S-Adenosyl-homocysteine + H+ + Precorrin 1 => S-Adenosyl-L-methionine + UroporphyrinogenIII in the cytosol. S-adenosyl-L-methionine:uroporphyrinogen-III C-methyltransferase (EC 2.1.1.107), no gene assigned.

glycine betaine biosynthesis IV (from glycine)
- S-Adenosyl-L-methionine + Sarcosine => S-Adenosyl-homocysteine + H+ + Dimethylglycine in the cytosol. S-adenosyl-L-methionine:sarcosine N-methyltransferase (EC 2.1.1.156, 2.1.1.157), no gene assigned.

long-chain fatty acid activation
- ATP + CoA + H+ + Myristic acid => PPi + AMP + Myristoyl-CoA in the cytosol. fatty-acid--CoA ligase (tetradecanoate) (EC 6.2.1.3), no gene assigned.

hydrogen oxidation II (aerobic, NAD)
- NAD + H2 => NADH + H+ in the cytosol. Hydrogen:NAD+ oxidoreductase (EC 1.12.1.2), no gene assigned.

N-Glycan biosynthesis
- GDP-mannose + Dolichyl phosphate <=> GDP + Dolichyl phosphate D-mannose in the cytosol. GDPmannose:dolichyl-phosphate O-beta-D-mannosyltransferase (EC 2.4.1.83), no gene assigned.

S-adenosyl-L-methionine cycle I
- S-Ribosylhomocysteine => Homocysteine + 4-5-dihydroxy-2-3-pentanedione in the cytosol. S-(5-deoxy-D-ribos-5-yl)-L-homocysteine homocysteine-lyase (EC 4.4.1.21), no gene assigned.

Ether lipid metabolism
- Acyl-CoA + 1-Alkyl-sn-glycero-3-phosphate => CoA + 2-Acyl-1-alkyl-sn-glycero-3-phosphate in the cytosol. Acetyl-CoA:1-alkyl-sn-glycero-3-phosphate 2-O-acetyltransferase (EC 2.3.1.51), no gene assigned.

Glycosphingolipid biosynthesis - ganglio series
- H2O + GM2 => N-Acetyl-D-chondrosamine + GM3 in the cytosol. N-Acetyl-D-galactosaminyl-(N-acetylneuraminyl)-D-galactosyl-D- (EC 3.2.1.52), no gene assigned.

hydrogen oxidation III (anaerobic, NADP)
- NADP + H2 => NADPH + H+ in the cytosol. hydrogen:NADP+ oxidoreductase (EC 1.12.1.2), no gene assigned.

Steroid biosynthesis
- NADP + 4alpha-Methylzymosterol-4-carboxylate <=> NADPH + CO2 + 3-Keto-4-methylzymosterol in the cytosol. rxn07325 (EC 1.1.1.170), no gene assigned.

UREA CYCLE
- 2 ATP + NH3 + H2CO3 => 2 ADP + Phosphate + H+ + Carbamoylphosphate in the cytosol. rxn07456 (EC 6.3.5.5), no gene assigned.

vancomycin resistance I
- H2O + Ala-Ala <=> 2 D-Alanine in the cytosol. D-Ala-D-Ala dipeptidase (EC 3.4.13.22, 3.4.17.14), no gene assigned.

Biosynthesis of unsaturated fatty acids
- NADPH + H+ + 3-Oxostearoyl-CoA => NADP + 3-Hydroxystearoyl-CoA in the cytosol. rxn07573 (EC 1.1.1.-), no gene assigned.

heptadecane biosynthesis
- ATP + H+ + ocdca + ACP <=> PPi + AMP + Octadecanoyl-ACP in the cytosol. acyl-[acyl-carrier-protein] synthetase  (n-C18:0) (EC 6.2.1.20), no gene assigned.

9-decynoate biosynthesis
- ATP + H+ + Decanoate + ACP <=> PPi + AMP + Decanoyl-ACP in the cytosol. acyl-[acyl-carrier-protein] synthetase  (n-C10:0) (EC 6.2.1.20), no gene assigned.

superpathway of fatty acid biosynthesis II (plant)
- NADH + H+ + (2E)-Hexadecenoyl-[acp] => NAD + Palmitoyl-ACP in the cytosol. enoyl-[acyl-carrier-protein] reductase (NADH) (n-C16:0) (EC 1.3.1.9), no gene assigned.
- H2O + Palmitoyl-ACP => H+ + Palmitate + ACP in the cytosol. fatty-acyl-ACP hydrolase (EC 3.1.2.14), no gene assigned.

palmitate biosynthesis I (animals and fungi)
- NADPH + H+ + (2E)-Hexadecenoyl-[acp] => NADP + Palmitoyl-ACP in the cytosol. enoyl-[acyl-carrier-protein] reductase (NADPH) (n-C16:0) (EC 1.3.1.10), no gene assigned.

superpathway of branched chain amino acid biosynthesis
- NADPH + H+ + 2-Aceto-2-hydroxybutanoate => NADP + 2,3-Dihydroxy-3-methylvalerate in the cytosol. ketol-acid reductoisomerase (2-Acetolactate) (EC 1.1.1.86), no gene assigned.

spermine and spermidine degradation I
- Acetyl-CoA + Spermidine => CoA + H+ + N1-Acetylspermidine in the cytosol. Spermidine acetyltransferase (EC 2.3.1.57), no gene assigned.

ketogluconate metabolism
- NADP + L-Sorbosonate <=> NADPH + H+ + 2,5-diketo-D-gluconate in the cytosol. 2-dehydro-L-idonate:NADP+ 5-oxidoreductase (EC 1.1.1.274), no gene assigned.

ATP biosynthesis
- ADP [cytosol] + Phosphate [cytosol] + 4 H+ [extracellularC] => H2O [cytosol] + ATP [cytosol] + 3 H+ [cytosol]. ATP synthase (four protons for one ATP) (periplasm) (EC 3.6.3.14, 7.1.2.2), no gene assigned.

L-leucine degradation I
- ADP + Phosphate + Isovaleryl-CoA => ATP + CoA + Isovaleric acid in the cytosol. 4-Methyl-2-oxopentanoate:NAD+ oxidoreductase (EC 1.2.1.25), no gene assigned.